Path2Models BMID000000141800: Phenylalanine metabolism
Organism: Rhodopirellula baltica (strain SH1)
10 reactions and 7 genes.
The model assigns no subsystems; reactions are grouped by the KEGG pathway of their KEGG reaction, so a group may be only a fragment of its pathway. Arrows are two-way because the pipeline did not curate directions.

1. Phenylacetate:CoA ligase, EC 6.2.1.-, 6.2.1.30
   diphosphate(3-) + AMP + phenylacetyl-CoA(4-) <-> CoA + ATP + phenylacetate  (intracellular)
   Genes: RB10398

2. L-Phenylalanine:2-oxoglutarate aminotransferase, EC 2.6.1.1, 2.6.1.24, 2.6.1.42, 2.6.1.5, 2.6.1.57, 2.6.1.58, 2.6.1.60, 2.6.1.7, 2.6.1.9
   2-oxoglutarate + L-phenylalanine <-> keto-phenylpyruvate + L-glutamate  (intracellular)
   Genes: RB7661 or RB12864

3. D-phenylalanine:acceptor oxidoreductase (deaminating), EC 1.4.99.1
   H2O + D-phenylalanine zwitterion + an oxidized electron acceptor <-> NH4(+) + keto-phenylpyruvate + AH2  (intracellular)
   Genes: RB5278

4. L-phenylalanine:NAD+ oxidoreductase (deaminating), EC 1.4.1.20, 1.4.1.9
   H2O + NAD(+) + L-phenylalanine <-> H(+) + NADH(2-) + NH4(+) + keto-phenylpyruvate  (intracellular)
   Genes: RB12864 or RB7661

5. acetaldehyde:NAD+ oxidoreductase (CoA-acetylating), EC 1.2.1.10
   H(+) + NADH(2-) + acetyl-CoA(4-) <-> CoA + acetaldehyde + NAD(+)  (intracellular)
   Genes: RB2579

6. (S)-3-hydroxyacyl-CoA:NAD+ oxidoreductase, EC 1.1.1.157, 1.1.1.35
   H(+) + NADH(2-) + 3-oxoadipyl-CoA(5-) <-> 3-hydroxyadipyl-CoA + NAD(+)  (intracellular)
   Genes: RB1092

7. (3S)-3-hydroxyacyl-CoA hydro-lyase, EC 4.2.1.17
   H2O + 2,3-didehydroadipoyl-CoA <-> 3-hydroxyadipyl-CoA  (intracellular)
   Genes: RB1092

8. L-Phenylalanine:oxygen oxidoreductase (deaminating), EC 1.4.3.2
   H2O + dioxygen + L-phenylalanine <-> NH4(+) + keto-phenylpyruvate + hydrogen peroxide  (intracellular)
   Genes: RB12864 or RB7661

9. L-phenylalanine:pyruvate aminotransferase, EC 2.6.1.58
   pyruvate + L-phenylalanine <-> keto-phenylpyruvate + L-alanine zwitterion  (intracellular)
   Genes: RB12864 or RB7661

10. L-Phenylalanine:oxygen 2-oxidoreductase (decarboxylating), EC 1.11.1.21, 1.11.1.7
   dioxygen + L-phenylalanine <-> CO(2) + 2-phenylacetamide  (intracellular)
   Genes: RB3010